One subsystem of AGORA2 Staphylococcus aureus M1450, a genome-scale metabolic model of Staphylococcus aureus M1450, version 2.01: 6 reactions and 6 genes.

reaction | equation | compartment | EC | gene rule | PMID
D-Fructose 1-Phosphate D-Glyceraldehyde-3-Phosphate-Lyase | D-Fructose 1-phosphate <=> Dihydroxyacetone phosphate + D-Glyceraldehyde | cytosol | 4.1.2.13 | U95_RS12260 | -
Hexokinase (D-Mannose:ATP) | ATP + D-Mannose => ADP + proton + D-Mannose 6-phosphate | cytosol | 2.7.1.1, 2.7.1.7 | - | -
Mannose-6-Phosphate Isomerase | D-Mannose 6-phosphate <=> D-Fructose 6-phosphate | cytosol | 5.3.1.8 | U95_RS14800 or U95_RS12350 | -
mannitol-1-phosphate 5-dehydrogenase | D-Mannitol 1-phosphate + Nicotinamide adenine dinucleotide <=> D-Fructose 6-phosphate + proton + Nicotinamide adenine dinucleotide - reduced | cytosol | 1.1.1.17 | U95_RS12405 | -
Phosphomannomutase | D-Mannose 1-phosphate <=> D-Mannose 6-phosphate | cytosol | 5.4.2.8 | U95_RS14050 | -
Hexokinase (D-Fructose:ATP) | ATP + D-Fructose => ADP + D-Fructose 6-phosphate + proton | cytosol | 2.7.1.1, 2.7.1.4 | U95_RS11825 | -

Genes: U95_RS12260, U95_RS11825, U95_RS12405, U95_RS14800, U95_RS12350, U95_RS14050

Subsystem: Fructose and mannose metabolism